One subsystem of Path2Models BMID000000141636, a genome-scale metabolic model of Streptococcus pneumoniae (strain CGSP14): 32 reactions and 41 genes.
The model assigns no subsystems; reactions are grouped by the KEGG pathway of their KEGG reaction, so a group may be only a fragment of its pathway. Arrows are two-way because the pipeline did not curate directions.

1. alpha-D-Glucose 1-phosphate 1,6-phosphomutase, EC 5.4.2.10, 5.4.2.2, 5.4.2.5, 5.4.2.6, 5.4.2.8
   alpha-D-glucose 6-phosphate(2-) <-> alpha-D-glucose 1-phosphate(2-)  (intracellular)
   Genes: SPCG_1481 or MetaCyc_GI38_1493_MONOMER
   KEGG R00959

2. UTP:alpha-D-glucose-1-phosphate uridylyltransferase, EC 2.7.7.9
   H(+) + diphosphate(3-) + UDP-D-glucose(2-) <-> H(+) + UTP (3-) + alpha-D-glucose 1-phosphate(2-)  (intracellular)
   Genes: SPCG_2058 or MetaCyc_GI38_2125_MONOMER
   KEGG R00289

3. UDP-glucose:alpha-D-galactose-1-phosphate uridylyltransferase, EC 2.7.7.12
   alpha-D-galactose 1-phosphate(2-) + UDP-D-glucose(2-) <-> alpha-D-glucose 1-phosphate(2-) + UDP-alpha-D-galactose  (intracellular)
   Genes: SPCG_1826 or MetaCyc_GI38_1840_MONOMER
   KEGG R00955

4. UDP-glucose 4-epimerase, EC 5.1.3.2
   UDP-D-glucose(2-) <-> UDP-alpha-D-galactose  (intracellular)
   Genes: SPCG_1588 or SPCG_1840 or MetaCyc_GI38_1601_MONOMER
   KEGG R00291

5. UTP:alpha-D-galactose-1-phosphate uridylyltransferase, EC 2.7.7.10
   H(+) + diphosphate(3-) + UDP-alpha-D-galactose <-> H(+) + UTP (3-) + alpha-D-galactose 1-phosphate(2-)  (intracellular)
   Genes: SPCG_1826 or MetaCyc_GI38_1840_MONOMER
   KEGG R00502

6. ATP:D-galactose 1-phosphotransferase, EC 2.7.1.6
   H(+) + alpha-D-galactose 1-phosphate(2-) + ADP <-> ATP + D-galactopyranose  (intracellular)
   Genes: SPCG_1827
   KEGG R01092

7. R03634, EC 3.2.1.22
   raffinose + D-galactopyranose <-> stachyose + H2O  (intracellular)
   Genes: SPCG_1872 or SPCG_2129
   KEGG R03634, R06152

8. Stachyose fructohydrolase, EC 3.2.1.26
   stachyose + H2O <-> beta-D-fructofuranose + manninotriose  (intracellular)
   Genes: SPCG_1696 or SPCG_1772
   KEGG R03635, R06101

9. R05549, EC 3.2.1.22
   melibiose + D-galactopyranose <-> manninotriose + H2O  (intracellular)
   Genes: SPCG_1872 or SPCG_2129
   KEGG R05549, R06096

10. Raffinose fructohydrolase, EC 3.2.1.26
   H2O + raffinose <-> melibiose + beta-D-fructofuranose  (intracellular)
   Genes: SPCG_1696 or SPCG_1772
   KEGG R02410, R06100

11. melibiose galactohydrolase, EC 3.2.1.20, 3.2.1.22
   melibiose + H2O <-> D-glucopyranose + D-galactopyranose  (intracellular)
   Genes: SPCG_1872 or SPCG_2129
   KEGG R01101, R06091

12. Raffinose galactohydrolase, EC 3.2.1.22
   H2O + raffinose <-> sucrose + D-galactopyranose  (intracellular)
   Genes: SPCG_1872 or SPCG_2129
   KEGG R01103, R06070

13. Galactosylglycerol galactohydrolase, EC 3.2.1.22
   H2O + 3-beta-D-galactosyl-sn-glycerol <-> alditol + D-galactopyranose  (intracellular)
   Genes: SPCG_1872 or SPCG_2129
   KEGG R01104

14. Epimelibiose galactohydrolase, EC 3.2.1.22
   H2O + Epimelibiose <-> D-mannopyranose + D-galactopyranose  (intracellular)
   Genes: SPCG_1872 or SPCG_2129
   KEGG R01329, R06142

15. Melibiitol galactohydrolase, EC 3.2.1.22
   H2O + 1-O-β-D-glucopyranosyl-D-mannitol <-> D-glucitol + D-galactopyranose  (intracellular)
   Genes: SPCG_1872 or SPCG_2129
   KEGG R02926

16. 3-O-alpha-D-Galactosyl-1D-myo-inositol galactohydrolase, EC 3.2.1.22
   H2O + alpha-D-galactosyl-(1->3)-1D-myo-inositol <-> myo-inositol + D-galactopyranose  (intracellular)
   Genes: SPCG_1872 or SPCG_2129
   KEGG R01194, R06093

17. Lactose galactohydrolase, EC 3.2.1.108, 3.2.1.23
   H2O + lactose <-> D-galactopyranose + alpha-D-glucose  (intracellular)
   Genes: SPCG_0603
   KEGG R01678, R06098

18. ATP:alpha-D-glucose 6-phosphotransferase, EC 2.7.1.1, 2.7.1.2
   H(+) + alpha-D-glucose 6-phosphate(2-) + ADP <-> ATP + alpha-D-glucose  (intracellular)
   Genes: SPCG_0624
   KEGG R01786

19. alpha-D-Glucose 6-phosphate phosphohydrolase, EC 3.1.3.9
   H2O + alpha-D-glucose 6-phosphate(2-) <-> phosphate + alpha-D-glucose  (intracellular)
   Genes: SPCG_0624
   KEGG R01788

20. Galactan galactohydrolase, EC 3.2.1.23
   H2O + galactan <-> galactan + D-galactopyranose  (intracellular)
   Genes: SPCG_0061 or SPCG_0603
   KEGG R01105, R06202

21. UTP:D-Tagatose 6-phosphate 1-phosphotransferase, EC 2.7.1.11
   2 H(+) + D-tagatose 1,6-bisphosphate + UDP <-> UTP (3-) + D-tagatofuranose 6-phosphate(2-)  (intracellular)
   Genes: SPCG_0872 or SPCG_1107
   KEGG R03238

22. ATP:D-tagatose-6-phosphate 1-phosphotransferase, EC 2.7.1.11, 2.7.1.144, 2.7.1.145, 2.7.1.56
   H(+) + D-tagatose 1,6-bisphosphate + ADP <-> ATP + D-tagatofuranose 6-phosphate(2-)  (intracellular)
   Genes: SPCG_1107 or SPCG_0872 or MetaCyc_GI38_1118_MONOMER
   KEGG R03236

23. CTP:D-Tagatose 6-phosphate 1-phosphotransferase, EC 2.7.1.11
   2 H(+) + D-tagatose 1,6-bisphosphate + CDP <-> CTP(3-) + D-tagatofuranose 6-phosphate(2-)  (intracellular)
   Genes: SPCG_0872 or SPCG_1107
   KEGG R03237

24. ITP:D-Tagatose 6-phosphate 1-phosphotransferase, EC 2.7.1.11
   2 H(+) + D-tagatose 1,6-bisphosphate + IDP <-> ITP(3-) + D-tagatofuranose 6-phosphate(2-)  (intracellular)
   Genes: SPCG_0872 or SPCG_1107
   KEGG R03239

25. D-Galactose 6-phosphate ketol-isomerase, EC 5.3.1.26
   D-tagatofuranose 6-phosphate(2-) <-> D-galactose 6-phosphate  (intracellular)
   Genes: SPCG_0325 or SPCG_1105 or SPCG_1106 or MetaCyc_GI38_1116_MONOMER or MetaCyc_GI38_1117_MONOMER
   KEGG R03240

26. Lactose 6-phosphate 6-phosphogalactohydrolase, EC 3.2.1.85
   H2O + lactose 6-phosphate <-> beta-D-glucose + D-galactose 6-phosphate  (intracellular)
   Genes: SPCG_1112 or MetaCyc_GI38_1123_MONOMER
   KEGG R03256, R06110

27. Protein-N(pai)-phosphohistidine:sugar N(pai)-phosphotransferase, EC 2.7.1.69
   2 H(+) + galactitol 1-phosphate + Protein histidine <-> galactitol + Protein N(pi)-phospho-L-histidine  (intracellular)
   Genes: SPCG_0600 or SPCG_0601 or SPCG_0602 or SPCG_1101 or SPCG_1102
   KEGG R05570

28. Protein-N(pai)-phosphohistidine:sugar N(pai)-phosphotransferase, EC 2.7.1.69
   2 H(+) + lactose 6-phosphate + Protein histidine <-> lactose + Protein N(pi)-phospho-L-histidine  (intracellular)
   Genes: SPCG_1110 or SPCG_1111
   KEGG R04393, R06237

29. Protein-N(pai)-phosphohistidine:N-Acetyl-D-galactosamine N(pai)-phosphotransferase, EC 2.7.1.69
   2 H(+) + Protein histidine + N-acetyl-D-galactosamine 6-phosphate <-> N-acetyl-D-galactosamine + Protein N(pi)-phospho-L-histidine  (intracellular)
   Genes: SPCG_0327 or SPCG_0329 or SPCG_0330 or SPCG_0331
   KEGG R08366

30. Protein-N(pai)-phosphohistidine:D-Galactosamine N(pai)-phosphotransferase, EC 2.7.1.69
   2 H(+) + D-galactosamine 6-phosphate + Protein histidine <-> Protein N(pi)-phospho-L-histidine + D-Chondrosamine  (intracellular)
   Genes: SPCG_0327
   KEGG R08367

31. D-tagatose 1,6-bisphosphate D-glyceraldehyde-3-phosphate-lyase (glycerone-phosphate-forming), EC 4.1.2.40
   D-tagatose 1,6-bisphosphate <-> D-glyceraldehyde 3-phosphate + glycerone phosphate  (intracellular)
   Genes: SPCG_1108 or MetaCyc_GI38_1119_MONOMER
   KEGG R01069

32. N-acetyl-D-galactosamine 6-phosphate amidohydrolase, EC 3.5.1.25
   H2O + N-acetyl-D-galactosamine 6-phosphate <-> acetate + D-galactosamine 6-phosphate  (intracellular)
   Genes: MetaCyc_GI38_2074_MONOMER
   KEGG R05168

Genes: SPCG_1481, MetaCyc_GI38_1493_MONOMER, SPCG_0624, SPCG_2058, MetaCyc_GI38_2125_MONOMER, SPCG_0600, SPCG_0601, SPCG_0602, SPCG_1101, SPCG_1102, SPCG_1872, SPCG_2129, SPCG_1107, SPCG_0872, MetaCyc_GI38_1118_MONOMER, SPCG_1108, MetaCyc_GI38_1119_MONOMER, SPCG_1112, MetaCyc_GI38_1123_MONOMER, SPCG_1696, SPCG_1772, SPCG_1110, SPCG_1111, SPCG_0603, SPCG_1588, SPCG_1840, MetaCyc_GI38_1601_MONOMER, SPCG_1826, MetaCyc_GI38_1840_MONOMER, SPCG_1827, SPCG_0061, SPCG_0325, SPCG_1105, SPCG_1106, MetaCyc_GI38_1116_MONOMER, MetaCyc_GI38_1117_MONOMER, SPCG_0327, SPCG_0329, SPCG_0330, SPCG_0331, MetaCyc_GI38_2074_MONOMER

Subsystem: Galactose metabolism